Amino acids and related molecules in Bacillus subtilis subsp. subtilis str. 168
Subsystem of bxh1_transposed_filled_constrained (YahyaFarooqi/AntiGEM), a genome-scale metabolic model of Bacillus subtilis subsp. subtilis str. 168. It holds 10 reactions and 10 genes.
The model file names no subsystems; reactions are grouped by the subsystem or pathway that their identifiers have in BiGG, VMH, KEGG or MetaCyc, so a group may be only a fragment of its pathway.

1. ATPL arginine N phosphotransferase, EC 2.7.3.3
   L-Arginine + ATP <=> ADP + L Arginine phosphate + H+  (cytosol)
   Rhea 22943, 22941; KEGG R00554; MetaNetX MNXR95943

2. Tetrahydrodipicolinate acetyltransferase, EC 2.3.1.-, 2.3.1.89
   Acetyl-CoA + H2O + 2,3,4,5-Tetrahydrodipicolinate => N Acetyl L 2 amino 6 oxopimelate + CoA  (cytosol)
   Genes: dapH [BSU14180]
   Rhea 13086, 13085; KEGG R04364; MetaNetX MNXR95864

3. Acetyl L L diaminopimelate aminotransferase
   N Acetyl L 2 amino 6 oxopimelate + L-Glutamate => N6 Acetyl LL 2 6 diaminopimelate + 2-Oxoglutarate  (cytosol)
   Genes: dapX [BSU14000]
   MetaNetX MNXR95903

4. N6 acetyl LL 2 6 diaminoheptanedioate amidohydrolase
   N6 Acetyl LL 2 6 diaminopimelate + H2O <=> LL-2,6-Diaminoheptanedioate + Acetate  (cytosol)
   Genes: dapI [BSU14190]
   MetaNetX MNXR95477

5. Histidinol phosphate transaminase, EC 2.6.1.9
   L-Glutamate + 3-(Imidazol-4-yl)-2-oxopropyl phosphate <=> 2-Oxoglutarate + H+ + L-Histidinol phosphate  (cytosol)
   Genes: hisH [BSU34890] or hisC [BSU22620]
   Rhea 23747, 23745; KEGG R03243; MetaNetX MNXR95852

6. Imidazole glycerol 3 phosphate synthase, EC 4.1.3.-, 2.4.2.-
   L-Glutamine + 5-[(5-phospho-1-deoxyribulos-1-ylamino)methylideneamino]-1-(5-phosphoribosyl)imidazole-4-carboxamide => 5-Amino-1-(5-Phospho-D-ribosyl)imidazole-4-carboxamide + D-erythro-1-(Imidazol-4-yl)glycerol 3-phosphate + L-Glutamate + 2 H+  (cytosol)
   Genes: hisF [BSU34870]
   Rhea 24796, 24794; KEGG R04558; MetaNetX MNXR100811

7. Imidazoleglycerol phosphate dehydratase, EC 4.2.1.19
   D-erythro-1-(Imidazol-4-yl)glycerol 3-phosphate + H+ => H2O + 3-(Imidazol-4-yl)-2-oxopropyl phosphate  (cytosol)
   Genes: hisB [BSU34900]
   Rhea 11041, 11043; KEGG R03457; MetaNetX MNXR100813

8. Ornithine transacetylase, EC 2.3.1.35
   N2-Acetyl-L-ornithine + L-Glutamate <=> N-Acetyl-L-glutamate + L Ornithine  (cytosol)
   Genes: argJ [BSU11200]
   Rhea 15349, 15350; KEGG R02282; MetaNetX MNXR102221

9. Ornithine carbamoyltransferase, EC 2.1.3.3
   Carbamoyl phosphate + L Ornithine <=> L-Citrulline + H+ + Phosphate  (cytosol)
   Genes: argF [BSU11250]
   Rhea 19514, 19516; KEGG R01398; MetaNetX MNXR102137

10. Phosphoribosyl AMP cyclohydrolase, EC 3.5.4.19
   H2O + H+ + 1-(5-Phosphoribosyl)-AMP => 1-(5-Phosphoribosyl)-5-[(5-phosphoribosylamino)methylideneamino]imidazole-4-carboxamide  (cytosol)
   Genes: hisIE [BSU34860]
   Rhea 20049, 20050; KEGG R04037; MetaNetX MNXR103154